Pathway: Biosynthesis of cofactors - Streptococcus iniae SF1
KEGG pathway sik01240
Organism: Streptococcus iniae SF1 (Prokaryotes > Bacteria > Bacilli > Streptococcus)
Genes are placed on KEGG's reference pathway by orthology. The organism may not use every step.
Class: Pathway map

## Pyrimidine ribonucleotide biosynthesis, UMP => UDP/UTP,CDP/CTP (module M00052, complete in this genome)
1. UMP <=> UDP. ATP + UMP <=> ADP + UDP (R00158, EC 2.7.4.22). Catalysed by uridylate kinase: K710_1490.
2. UDP <=> UTP. ATP + UDP <=> ADP + UTP (R00156, EC 2.7.4.6). Catalysed by nucleoside-diphosphate kinase: K710_0806.
3. UTP => CTP. ATP + UTP + Ammonia <=> ADP + Orthophosphate + CTP (R00571, EC 6.3.4.2). Catalysed by CTP synthase: K710_0404. Alternatively: ATP + UTP + L-Glutamine + H2O <=> ADP + Orthophosphate + CTP + L-Glutamate (R00573, EC 6.3.4.2). Catalysed by CTP synthase: K710_0404.
4. CTP <=> CDP. ATP + CDP <=> ADP + CTP (R00570, EC 2.7.4.6). Catalysed by nucleoside-diphosphate kinase: K710_0806.

## Coenzyme A biosynthesis, pantothenate => CoA (module M00120, complete in this genome)
1. Pantothenate => D-4'-Phosphopantothenate. ATP + Pantothenate <=> ADP + D-4'-Phosphopantothenate (R03018, EC 2.7.1.33). Catalysed by type I pantothenate kinase: K710_0986.
2. D-4'-Phosphopantothenate => (R)-4'-Phosphopantothenoyl-L-cysteine. CTP + D-4'-Phosphopantothenate + L-Cysteine <=> CMP + Diphosphate + (R)-4'-Phosphopantothenoyl-L-cysteine (R04231, EC 6.3.2.5). Catalysed by phosphopantothenate---cysteine ligase (CTP): K710_0999.
3. (R)-4'-Phosphopantothenoyl-L-cysteine => Pantetheine 4'-phosphate. (R)-4'-Phosphopantothenoyl-L-cysteine <=> Pantetheine 4'-phosphate + CO2 (R03269, EC 4.1.1.36). Catalysed by phosphopantothenoylcysteine decarboxylase: K710_0998.
4. Pantetheine 4'-phosphate => Dephospho-CoA. ATP + Pantetheine 4'-phosphate <=> Diphosphate + Dephospho-CoA (R03035, EC 2.7.7.3). Catalysed by pantetheine-phosphate adenylyltransferase: K710_0544.
5. Dephospho-CoA => CoA. ATP + Dephospho-CoA <=> ADP + CoA (R00130, EC 2.7.1.24). Catalysed by dephospho-CoA kinase: K710_1467.

## Adenine ribonucleotide biosynthesis, IMP => ADP,ATP (module M00049, complete in this genome)
1. IMP => N6-(1,2-Dicarboxyethyl)-AMP. GTP + IMP + L-Aspartate <=> GDP + Orthophosphate + N6-(1,2-Dicarboxyethyl)-AMP (R01135, EC 6.3.4.4). Catalysed by adenylosuccinate synthase: K710_0187.
2. N6-(1,2-Dicarboxyethyl)-AMP => AMP. N6-(1,2-Dicarboxyethyl)-AMP <=> Fumarate + AMP (R01083, EC 4.3.2.2). Catalysed by adenylosuccinate lyase: K710_0067.
3. AMP => ADP. ATP + AMP <=> 2 ADP (R00127, EC 2.7.4.3). Catalysed by adenylate kinase: K710_0101.
4. ADP => ATP. ATP + NDP <=> ADP + Nucleoside triphosphate (R00331, EC 2.7.4.6). Catalysed by nucleoside-diphosphate kinase: K710_0806.

## C1-unit interconversion, prokaryotes (module M00140, complete in this genome)
1. Tetrahydrofolate => 5,10-Methylenetetrahydrofolate. 5,10-Methylenetetrahydrofolate + Glycine + H2O <=> Tetrahydrofolate + L-Serine (R00945, EC 2.1.2.1). Catalysed by glycine hydroxymethyltransferase: K710_1073.
2. 5,10-Methylenetetrahydrofolate <=> 5,10-Methenyltetrahydrofolate. 5,10-Methylenetetrahydrofolate + NADP+ <=> 5,10-Methenyltetrahydrofolate + NADPH (R01220, EC 1.5.1.5). Catalysed by methylenetetrahydrofolate dehydrogenase (NADP+) / methenyltetrahydrofolate cyclohydrolase: K710_0582.
3. 5,10-Methenyltetrahydrofolate <=> 10-Formyltetrahydrofolate. 5,10-Methenyltetrahydrofolate + H2O <=> 10-Formyltetrahydrofolate + H+ (R01655, EC 3.5.4.9). Catalysed by methylenetetrahydrofolate dehydrogenase (NADP+) / methenyltetrahydrofolate cyclohydrolase: K710_0582; methenyltetrahydrofolate cyclohydrolase: K710_1367.
4. 10-Formyltetrahydrofolate => Tetrahydrofolate. Tetrahydrofolate + Formate + ATP <=> ADP + Orthophosphate + 10-Formyltetrahydrofolate (R00943, EC 6.3.4.3). Catalysed by formate--tetrahydrofolate ligase: K710_1001, K710_1366.

## Pimeloyl-ACP biosynthesis, BioC-BioH pathway, malonyl-ACP => pimeloyl-ACP (module M00572, partly present)
1. Malonyl-[acyl-carrier protein] => Malonyl-[acp] methyl ester. Reaction R09543. No gene is listed for this step.
2. Malonyl-[acp] methyl ester => 3-Ketoglutaryl-[acp] methyl ester. Malonyl-[acp] methyl ester + Malonyl-[acyl-carrier protein] <=> 3-Ketoglutaryl-[acp] methyl ester + CO2 + Acyl-carrier protein (R10115, EC 2.3.1.179). Catalysed by 3-oxoacyl-[acyl-carrier-protein] synthase II: K710_1748.
3. 3-Ketoglutaryl-[acp] methyl ester => 3-Hydroxyglutaryl-[acp] methyl ester. 3-Ketoglutaryl-[acp] methyl ester + NADPH + H+ <=> 3-Hydroxyglutaryl-[acp] methyl ester + NADP+ (R10116, EC 1.1.1.100). Catalysed by 3-oxoacyl-[acyl-carrier protein] reductase: K710_1506, K710_1749.
4. 3-Hydroxyglutaryl-[acp] methyl ester => Enoylglutaryl-[acp] methyl ester. 3-Hydroxyglutaryl-[acp] methyl ester <=> Enoylglutaryl-[acp] methyl ester + H2O (R10117, EC 4.2.1.59). Catalysed by 3-hydroxyacyl-[acyl-carrier-protein] dehydratase: K710_1746.
5. Enoylglutaryl-[acp] methyl ester => Glutaryl-[acp] methyl ester. Reaction R10118. No gene is listed for this step.
6. Glutaryl-[acp] methyl ester => 3-Ketopimeloyl-[acp] methyl ester. Glutaryl-[acp] methyl ester + Malonyl-[acyl-carrier protein] <=> 3-Ketopimeloyl-[acp] methyl ester + CO2 + Acyl-carrier protein (R10119, EC 2.3.1.179). Catalysed by 3-oxoacyl-[acyl-carrier-protein] synthase II: K710_1748.
7. 3-Ketopimeloyl-[acp] methyl ester => 3-Hydroxypimeloyl-[acp] methyl ester. 3-Ketopimeloyl-[acp] methyl ester + NADPH + H+ <=> 3-Hydroxypimeloyl-[acp] methyl ester + NADP+ (R10120, EC 1.1.1.100). Catalysed by 3-oxoacyl-[acyl-carrier protein] reductase: K710_1506, K710_1749.
8. 3-Hydroxypimeloyl-[acp] methyl ester => Enoylpimeloyl-[acp] methyl ester. 3-Hydroxypimeloyl-[acp] methyl ester <=> Enoylpimeloyl-[acp] methyl ester + H2O (R10121, EC 4.2.1.59). Catalysed by 3-hydroxyacyl-[acyl-carrier-protein] dehydratase: K710_1746.
9. Enoylpimeloyl-[acp] methyl ester => Pimeloyl-[acyl-carrier protein] methyl ester. Reaction R10122. No gene is listed for this step.
10. Pimeloyl-[acyl-carrier protein] methyl ester => Pimeloyl-[acyl-carrier protein]. Reaction R09725. No gene is listed for this step.

## De novo pyrimidine biosynthesis, glutamine (+ PRPP) => UMP (module M00051, partly present)
1. L-Glutamine => Carbamoyl phosphate. Reaction R00575. No gene is listed for this step.
2. Carbamoyl phosphate => N-Carbamoyl-L-aspartate. Reaction R01397. No gene is listed for this step.
3. N-Carbamoyl-L-aspartate => (S)-Dihydroorotate. Reaction R01993. No gene is listed for this step.
4. (S)-Dihydroorotate => Orotate. (S)-Dihydroorotate + Fumarate <=> Orotate + Succinate (R01867, EC 1.3.98.1). Catalysed by dihydroorotate dehydrogenase (fumarate): K710_0597.
5. Orotate + 5-Phospho-alpha-D-ribose 1-diphosphate => Orotidine 5'-phosphate. Orotidine 5'-phosphate + Diphosphate <=> Orotate + 5-Phospho-alpha-D-ribose 1-diphosphate (R01870, EC 2.4.2.10). Catalysed by orotate phosphoribosyltransferase: K710_0851.
6. Orotidine 5'-phosphate => UMP. Orotidine 5'-phosphate <=> UMP + CO2 (R00965, EC 4.1.1.23). Catalysed by orotidine-5'-phosphate decarboxylase: K710_0850.

## Further reactions
* L-Glutamate => L-Glutamyl-tRNA(Glu). tRNA(Glu) + L-Glutamate + ATP <=> L-Glutamyl-tRNA(Glu) + Diphosphate + AMP (R05578, EC 6.1.1.24). Catalysed by nondiscriminating glutamyl-tRNA synthetase: K710_1968.
* 5-Amino-6-(5'-phospho-D-ribitylamino)uracil => 5-Amino-6-(1-D-ribitylamino)uracil. 5-Amino-6-(5'-phospho-D-ribitylamino)uracil + H2O <=> 5-Amino-6-(1-D-ribitylamino)uracil + Orthophosphate (R07280, EC 3.1.3.104). Catalysed by 5-amino-6-(5-phospho-D-ribitylamino)uracil phosphatase: K710_1733.
* Riboflavin => FMN. ATP + Riboflavin <=> ADP + FMN (R00549, EC 2.7.1.26). Catalysed by riboflavin kinase / FMN adenylyltransferase: K710_0972.
* FMN => FAD. ATP + FMN <=> Diphosphate + FAD (R00161, EC 2.7.7.2). Catalysed by riboflavin kinase / FMN adenylyltransferase: K710_0972.
* Adenylyl-[sulfur-carrier protein] => Thiocarboxy-[sulfur-carrier protein]. [Enzyme]-S-sulfanylcysteine + Adenylyl-[sulfur-carrier protein] + Reduced acceptor <=> AMP + Thiocarboxy-[sulfur-carrier protein] + [Enzyme]-cysteine + Acceptor (R07461, EC 2.8.1.4). Catalysed by tRNA uracil 4-sulfurtransferase: K710_1209.
* 1,4-Dihydroxy-2-naphthoate + all-trans-Polyprenyl diphosphate => Demethylmenaquinol. all-trans-Polyprenyl diphosphate + 1,4-Dihydroxy-2-naphthoate <=> Demethylmenaquinol + Diphosphate + CO2 (R10757, EC 2.5.1.74). Catalysed by 1,4-dihydroxy-2-naphthoate polyprenyltransferase: K710_0134.
* Nicotinate D-ribonucleotide => Deamino-NAD+. ATP + Nicotinate D-ribonucleotide <=> Diphosphate + Deamino-NAD+ (R03005, EC 2.7.7.18). Catalysed by nicotinate-nucleotide adenylyltransferase: K710_1628.
* Deamino-NAD+ => NAD+. ATP + Deamino-NAD+ + Ammonia <=> AMP + Diphosphate + NAD+ (R00189, EC 6.3.1.5). Catalysed by NAD+ synthase: K710_1670.
* D-Fructose 6-phosphate => D-Mannose 6-phosphate. D-Mannose 6-phosphate <=> D-Fructose 6-phosphate (R00772, EC 5.3.1.8). Catalysed by mannose-6-phosphate isomerase: K710_1801.
* 7,8-Dihydroneopterin => 6-(Hydroxymethyl)-7,8-dihydropterin. 7,8-Dihydroneopterin <=> Glycolaldehyde + 6-(Hydroxymethyl)-7,8-dihydropterin (R03504, EC 4.1.2.25). Catalysed by 7,8-dihydroneopterin aldolase/epimerase/oxygenase: K710_1129.
* 6-(Hydroxymethyl)-7,8-dihydropterin => Dihydropteroate. 6-(Hydroxymethyl)-7,8-dihydropterin + 4-Aminobenzoate <=> Dihydropteroate + H2O (R03066, EC 2.5.1.15). Catalysed by dihydropteroate synthase: K710_1130.
* 6-Hydroxymethyl-7,8-dihydropterin diphosphate => Dihydropteroate. 6-Hydroxymethyl-7,8-dihydropterin diphosphate + 4-Aminobenzoate <=> Diphosphate + Dihydropteroate (R03067, EC 2.5.1.15). Catalysed by dihydropteroate synthase: K710_1130.
* Dihydropteroate => Dihydrofolate. ATP + Dihydropteroate + L-Glutamate <=> ADP + Orthophosphate + Dihydrofolate (R02237, EC 6.3.2.12, 6.3.2.17). Catalysed by dihydrofolate synthase / folylpolyglutamate synthase: K710_1132, K710_1362.
* Dihydrofolate <=> Tetrahydrofolate. Tetrahydrofolate + NAD+ <=> Dihydrofolate + NADH + H+ (R00936, EC 1.5.1.3). Catalysed by dihydrofolate reductase: K710_1150.
* Dihydrofolate <=> Tetrahydrofolate. Tetrahydrofolate + NADP+ <=> Dihydrofolate + NADPH + H+ (R00939, EC 1.5.1.3). Catalysed by dihydrofolate reductase: K710_1150.
* D-Glucose 1-phosphate => UDP-glucose. UTP + D-Glucose 1-phosphate <=> Diphosphate + UDP-glucose (R00289, EC 2.7.7.9). Catalysed by UTP--glucose-1-phosphate uridylyltransferase: K710_1989.
* UDP-glucose => UDP-glucuronate. UDP-glucose + H2O + 2 NAD+ <=> UDP-glucuronate + 2 NADH + 2 H+ (R00286, EC 1.1.1.22). Catalysed by UDPglucose 6-dehydrogenase: K710_0848, K710_1993.
* 2-Oxo-3-hydroxy-4-phosphobutanoate <=> O-Phospho-4-hydroxy-L-threonine. O-Phospho-4-hydroxy-L-threonine + 2-Oxoglutarate <=> 2-Oxo-3-hydroxy-4-phosphobutanoate + L-Glutamate (R05085, EC 2.6.1.52). Catalysed by phosphoserine aminotransferase: K710_1533.
* Pyridoxine phosphate => Pyridoxal phosphate. Pyridoxine phosphate + Oxygen <=> Hydrogen peroxide + Pyridoxal phosphate (R00278, EC 1.4.3.5). Catalysed by pyridoxamine 5'-phosphate oxidase: K710_0121.
* 2-Dehydropantoate => (R)-Pantoate. (R)-Pantoate + NADP+ <=> 2-Dehydropantoate + NADPH + H+ (R02472, EC 1.1.1.169). Catalysed by 2-dehydropantoate 2-reductase: K710_1181.
* Thiamine => Thiamin diphosphate. ATP + Thiamine <=> AMP + Thiamin diphosphate (R00619, EC 2.7.6.2). Catalysed by thiamine pyrophosphokinase: K710_1918.
* L-Valine <=> 3-Methyl-2-oxobutanoic acid. L-Valine + 2-Oxoglutarate <=> 3-Methyl-2-oxobutanoic acid + L-Glutamate (R01214, EC 2.6.1.42). Catalysed by branched-chain amino acid aminotransferase: K710_0864.
* Dihydrolipoylprotein => Enzyme N6-(dihydrolipoyl)lysine. Dihydrolipoylprotein + Lipoyl-carrier protein E2 <=> Glycine cleavage system H + Enzyme N6-(dihydrolipoyl)lysine (R12432, EC 2.3.1.204). Catalysed by lipoyl-[GcvH]:protein N-lipoyltransferase: K710_1000.
* Chorismate => 4-Amino-4-deoxychorismate. Chorismate + L-Glutamine <=> 4-Amino-4-deoxychorismate + L-Glutamate (R01716, EC 2.6.1.85). Catalysed by para-aminobenzoate synthetase / 4-amino-4-deoxychorismate lyase: K710_0272.
* 4-Amino-4-deoxychorismate => 4-Aminobenzoate. 4-Amino-4-deoxychorismate <=> 4-Aminobenzoate + Pyruvate (R05553, EC 4.1.3.38). Catalysed by para-aminobenzoate synthetase / 4-amino-4-deoxychorismate lyase: K710_0272.
* GTP => 7,8-Dihydroneopterin 3'-triphosphate. GTP + H2O <=> 7,8-Dihydroneopterin 3'-triphosphate + Formate (R00424, EC 3.5.4.16). Catalysed by GTP cyclohydrolase IA: K710_1131, K710_1361.
* NAD+ => NADP+. ATP + NAD+ <=> ADP + NADP+ (R00104, EC 2.7.1.23). Catalysed by NAD+ kinase: K710_1097.
* Dihydrofolate <=> Folate. Dihydrofolate + NAD+ <=> Folate + NADH + H+ (R02235, EC 1.5.1.3). Catalysed by dihydrofolate reductase: K710_1150.
* Folate => Tetrahydrofolate. Tetrahydrofolate + 2 NAD+ <=> Folate + 2 NADH + 2 H+ (R00937, EC 1.5.1.3). Catalysed by dihydrofolate reductase: K710_1150.
* Tetrahydrofolate <=> THF-L-glutamate. ATP + Tetrahydrofolate + L-Glutamate <=> ADP + Orthophosphate + THF-L-glutamate (R00942, EC 6.3.2.17). Catalysed by dihydrofolate synthase / folylpolyglutamate synthase: K710_1132, K710_1362.
* Folate => Tetrahydrofolate. Tetrahydrofolate + 2 NADP+ <=> Folate + 2 NADPH + 2 H+ (R00940, EC 1.5.1.3). Catalysed by dihydrofolate reductase: K710_1150.
* Dihydrofolate <=> Folate. Dihydrofolate + NADP+ <=> Folate + NADPH + H+ (R02236, EC 1.5.1.3). Catalysed by dihydrofolate reductase: K710_1150.
* Enzyme N6-(dihydrolipoyl)lysine <=> Enzyme N6-(lipoyl)lysine. Enzyme N6-(dihydrolipoyl)lysine + NAD+ <=> Enzyme N6-(lipoyl)lysine + NADH + H+ (R07618, EC 1.8.1.4). Catalysed by dihydrolipoyl dehydrogenase: K710_0785.
* Pyridoxal <=> Pyridoxal phosphate. ATP + Pyridoxal <=> ADP + Pyridoxal phosphate (R00174, EC 2.7.1.35). Catalysed by pyridoxine kinase: K710_0397.
* L-Methionine => S-Adenosyl-L-methionine. Orthophosphate + Diphosphate + S-Adenosyl-L-methionine <=> ATP + L-Methionine + H2O (R00177, EC 2.5.1.6). Catalysed by S-adenosylmethionine synthetase: K710_0664.
* Nicotinate => Nicotinate D-ribonucleotide. Nicotinate D-ribonucleotide + Diphosphate + ADP + Orthophosphate <=> Nicotinate + 5-Phospho-alpha-D-ribose 1-diphosphate + ATP + H2O + H+ (R01724, EC 6.3.4.21). Catalysed by nicotinate phosphoribosyltransferase: K710_1671.
* Pyridoxine <=> Pyridoxine phosphate. ATP + Pyridoxine <=> ADP + Pyridoxine phosphate (R01909, EC 2.7.1.35). Catalysed by pyridoxine kinase: K710_0397.
* L-Cysteine => [Enzyme]-S-sulfanylcysteine. [Enzyme]-cysteine + L-Cysteine <=> [Enzyme]-S-sulfanylcysteine + L-Alanine (R07460, EC 2.8.1.7). Catalysed by cysteine desulfurase: K710_1101, K710_1210.
* Octanoic acid => [Lipoyl-carrier protein E2]-N6-octanoyl-L-lysine. ATP + Octanoic acid + Lipoyl-carrier protein E2 <=> [Lipoyl-carrier protein E2]-N6-octanoyl-L-lysine + AMP + Diphosphate (R12429, EC 6.3.1.20). Catalysed by lipoate---protein ligase: K710_0787.
* 7,8-Dihydrobiopterin => Tetrahydrobiopterin. Tetrahydrobiopterin + NADP+ <=> 7,8-Dihydrobiopterin + NADPH + H+ (R11765, EC 1.5.1.3). Catalysed by dihydrofolate reductase: K710_1150.
* THF-polyglutamate <=> THF-polyglutamate. ATP + THF-polyglutamate(n) + L-Glutamate <=> ADP + Orthophosphate + THF-polyglutamate(n+1) (R04241, EC 6.3.2.17). Catalysed by dihydrofolate synthase / folylpolyglutamate synthase: K710_1132, K710_1362.

## Other genes on the map
* K710_1128: 2-amino-4-hydroxy-6-hydroxymethyldihydropteridine pyrophosphokinase [K00950; EC 2.7.6.3]

## Modules complete in this genome
* Adenine ribonucleotide biosynthesis, IMP => ADP,ATP (M00049)
* Pyrimidine ribonucleotide biosynthesis, UMP => UDP/UTP,CDP/CTP (M00052)
* C1-unit interconversion, prokaryotes (M00140)
* Coenzyme A biosynthesis, pantothenate => CoA (M00120)
